Alanine, aspartate and glutamate metabolism in Gardnerella vaginalis 409-05
Subsystem of 553190.4 (emmamglass/bacterialvaginosis_interactions), a genome-scale metabolic model of Gardnerella vaginalis 409-05. It holds 11 reactions and 16 genes.
The model file names no subsystems; reactions are grouped by the subsystem or pathway that their identifiers have in BiGG, VMH, KEGG or MetaCyc, so a group may be only a fragment of its pathway.
The model names genes by KEGG entries, such as gva:HMPREF0424_0674. These are probably homologs, not this organism's own genes.

1. ARGSS (rxn27717_c), EC 6.3.4.5
   Citrulline + ATP + L-Aspartate => PPi + AMP + 2 H+ + L-Argininosuccinate  (cytosol)
   Genes: gva:HMPREF0424_0674

2. 2-(Nomega-L-arginino)succinate arginine-lyase (fumarate-forming) (rxn27716_c), EC 4.3.2.1
   L-Argininosuccinate <=> L-Arginine + Fumarate  (cytosol)
   Genes: gva:HMPREF0424_0675 or cbol:CGC65_22565

3. Aspartate Racemase (rxn00348_c), EC 5.1.1.13
   L-Aspartate <=> D-Aspartate  (cytosol)
   Genes: gva:HMPREF0424_0465

4. GLUN (rxn30680_c), EC 3.5.1.2, 3.5.1.38, 6.3.5.4
   H2O + L-Glutamine => NH3 + L-Glutamate  (cytosol)
   Genes: gva:HMPREF0424_0918 or haxi:HAALTHF_04080n or gva:HMPREF0424_0917

5. ALT (rxn38029_c), EC 2.6.1.2
   2-Oxoglutarate + L-Alanine <=> Pyruvate + L-Glutamate  (cytosol)
   Genes: gva:HMPREF0424_1311 or gva:HMPREF0424_0819

6. GOGAT (rxn27889_c), EC 1.4.1.13
   NADP + 2 L-Glutamate <=> NADPH + 2-Oxoglutarate + L-Glutamine + H+  (cytosol)
   Genes: dms:E8L03_11935 or mcg:GL4_3123

7. Glutamate Dehydrogenase 2 (rxn27887_c), EC 1.4.1.3, 1.4.1.4
   H2O + NADP + L-Glutamate <=> NADPH + NH3 + 2-Oxoglutarate + H+  (cytosol)
   Genes: dms:E8L03_11935 or mcg:GL4_3123

8. 2-oxoglutarate-glutamate aminotransferase (rxn30355_c), EC 2.6.1.1
   2-Oxoglutarate + L-Aspartate <=> L-Glutamate + Oxaloacetate  (cytosol)
   Genes: gva:HMPREF0424_1220

9. Glutamate-Ammonia Ligase (rxn19836_c), EC 6.3.1.2
   ATP + NH3 + L-Glutamate => ADP + Phosphate + L-Glutamine + H+  (cytosol)
   Genes: gva:HMPREF0424_1140 or gva:HMPREF0424_1112

10. AS (rxn38046_c), EC 6.3.5.4
   H2O + ATP + L-Aspartate + L-Glutamine => L-Asparagine + PPi + AMP + L-Glutamate + 2 H+  (cytosol)
   Genes: gva:HMPREF0424_0474

11. Glucosamine--Fructose-6-Phosphate Aminotransferase (Isomerizing) (rxn32371_c), EC 2.6.1.16
   L-Glutamine + D-fructose-6-phosphate <=> L-Glutamate + D-Glucosamine phosphate  (cytosol)
   Genes: gva:HMPREF0424_1065